adenosine deoxyribonucleotides de novo biosynthesis in an organism or community that the file does not name
Subsystem of AOryzifermentans (Anna-cell/mimeco), a genome-scale metabolic model of an organism or community that the file does not name. It holds 17 reactions and 2 genes.

1. ATP:2'-deoxy-5-hydroxymethylcytidine-5'-diphosphate phosphotransferase, EC 2.7.4.6
   ATP + 2'-Deoxy-5-hydroxymethylcytidine-5'-diphosphate <-> ADP + 2'-Deoxy-5-hydroxymethylcytidine-5'-triphosphate  (cytosol)
   Genes: WP_026019373.1

2. ATP:UDP phosphotransferase, EC 2.7.4.6
   ATP + UDP <-> ADP + UTP  (cytosol)
   Genes: WP_026019373.1

3. ATP:GDP phosphotransferase, EC 2.7.4.6
   ATP + GDP <-> ADP + GTP  (cytosol)
   Genes: WP_026019373.1

4. ATP:nucleoside-diphosphate phosphotransferase, EC 2.7.4.6
   ATP + NDP <-> ADP + NTP  (cytosol)
   Genes: WP_026019373.1

5. ATP:CDP phosphotransferase, EC 2.7.4.6
   ATP + CDP <-> ADP + CTP  (cytosol)
   Genes: WP_026019373.1

6. ATP:IDP phosphotransferase, EC 2.7.4.6
   ATP + IDP <-> ADP + ITP  (cytosol)
   Genes: WP_026019373.1

7. ATP:dTDP phosphotransferase, EC 2.7.4.6
   ATP + dTDP <-> ADP + TTP  (cytosol)
   Genes: WP_026019373.1

8. ATP:dIDP phosphotransferase, EC 2.7.4.6
   ATP + dIDP <-> ADP + dITP  (cytosol)
   Genes: WP_026019373.1

9. ATP:dADP phosphotransferase, EC 2.7.4.6
   ATP + dADP <-> ADP + dATP  (cytosol)
   Genes: WP_026019373.1

10. ATP:dGDP phosphotransferase, EC 2.7.4.6
   ATP + dGDP <-> ADP + dGTP  (cytosol)
   Genes: WP_026019373.1

11. ATP:dCDP phosphotransferase, EC 2.7.4.6
   ATP + dCDP <-> ADP + dCTP  (cytosol)
   Genes: WP_026019373.1

12. ATP:dUDP phosphotransferase, EC 2.7.4.6
   ATP + dUDP <-> ADP + dUTP  (cytosol)
   Genes: WP_026019373.1

13. 2'-Deoxyadenosine 5'-diphosphate:oxidized-thioredoxin 2'-oxidoreductase, EC 1.17.4.1
   ADP + trdrd -> H2O + dADP + trdox  (cytosol)
   Genes: WP_035351500.1

14. 2'-Deoxyribonucleoside diphosphate:oxidized-thioredoxin 2'-oxidoreductase, EC 1.17.4.1
   H2O + trdox + 2'-Deoxyribonucleoside diphosphate <-> trdrd + Ribonucleoside diphosphate  (cytosol)
   Genes: WP_035351500.1

15. 2'-Deoxyguanosine 5'-diphosphate:oxidized-thioredoxin 2'-oxidoreductase, EC 1.17.4.1
   GDP + trdrd -> H2O + dGDP + trdox  (cytosol)
   Genes: WP_035351500.1

16. 2'-Deoxyuridine 5'-diphosphate:oxidized-thioredoxin 2'-oxidoreductase, EC 1.17.4.1
   UDP + trdrd -> H2O + dUDP + trdox  (cytosol)
   Genes: WP_035351500.1

17. 2'-Deoxycytidine diphosphate:oxidized-thioredoxin 2'-oxidoreductase, EC 1.17.4.1
   CDP + trdrd -> H2O + dCDP + trdox  (cytosol)
   Genes: WP_035351500.1